AGORA2 Blautia nov ERR1022339: Nucleotide salvage pathway
Organism: Blautia nov ERR1022339
4 reactions and 3 genes.

- Adenine + 5-Phospho-alpha-D-ribose 1-diphosphate → AMP + Diphosphate in the cytosol. Adenine Phosphoribosyltransferase (EC 2.4.2.7, 2.4.2.8), encoded by ERR1022339.contigs.RAST.CDS.1926.
- Guanine + 5-Phospho-alpha-D-ribose 1-diphosphate → GMP + Diphosphate in the cytosol. Guanine Phosphoribosyltransferase (EC 2.4.2.22, 2.4.2.7, 2.4.2.8), encoded by ERR1022339.contigs.RAST.CDS.1411.
- Hypoxanthine + 5-Phospho-alpha-D-ribose 1-diphosphate → IMP + Diphosphate in the cytosol. Hypoxanthine Phosphoribosyltransferase (Hypoxanthine) (EC 2.4.2.8), encoded by ERR1022339.contigs.RAST.CDS.1411.
- 5-Phospho-alpha-D-ribose 1-diphosphate + uracil → Diphosphate + UMP in the cytosol. uracil phosphoribosyltransferase (EC 2.4.2.9), encoded by ERR1022339.contigs.RAST.CDS.2466 and unknown gene.